KBase model GCF_000235605.1: Purine metabolism
Organism: Desulfosporosinus orientis DSM 765
54 reactions and 65 genes.
The model file names no subsystems; reactions are grouped by the subsystem or pathway that their identifiers have in BiGG, VMH, KEGG or MetaCyc, so a group may be only a fragment of its pathway.

1. ATP:adenylylsulfate 3'-phosphotransferase, EC 2.7.1.25
   ATP + APS <=> ADP + 3-phosphoadenylylsulfate + H+  (cytosol)
   Genes: DESOR_RS24595

2. guanosine-3',5'-bis(diphosphate) 3'-diphosphohydrolase, EC 3.1.7.2
   H2O + Guanosine 3',5'-bis(diphosphate) => PPi + GDP  (cytosol)
   Genes: DESOR_RS20865

3. (S)-ureidoglycolate amidohydrolase (decarboxylating), EC 3.5.1.116, 3.5.3.19
   H2O + 2 H+ + Ureidoglycolate => CO2 + 2 NH3 + Glyoxalate  (cytosol)
   Genes: DESOR_RS25970

4. ATP:AMP phosphotransferase, EC 2.7.4.3
   ATP + AMP + H+ <=> 2 ADP  (cytosol)
   Genes: DESOR_RS01315

5. 1-(5-Phospho-D-ribosyl)-5-amino-4-imidazolecarboxylate carboxy-lyase, EC 4.1.1.21
   H+ + 5'-Phosphoribosyl-4-carboxy-5-aminoimidazole => CO2 + AIR  (cytosol)
   Genes: DESOR_RS03460 or DESOR_RS03460

6. 2-(Formamido)-N1-(5-phosphoribosyl)acetamidine cyclo-ligase (ADP-forming), EC 6.3.3.1
   ATP + 5'-Phosphoribosylformylglycinamidine <=> ADP + Phosphate + H+ + AIR  (cytosol)
   Genes: DESOR_RS03480

7. 2'-Deoxyguanosine 5'-monophosphate phosphohydrolase, EC 3.1.3.5
   H2O + dGMP => Phosphate + Deoxyguanosine  (cytosol)
   Genes: DESOR_RS18110

8. dGTP triphosphohydrolase, EC 3.1.5.1
   H2O + dGTP <=> Deoxyguanosine + Triphosphate  (cytosol)
   Genes: DESOR_RS23755

9. Deoxyguanosine:orthophosphate ribosyltransferase, EC 2.4.2.1, 2.4.2.4
   Phosphate + Deoxyguanosine <=> Guanine + deoxyribose-1-phosphate  (cytosol)
   Genes: DESOR_RS05215 and DESOR_RS18950

10. guanosine:phosphate alpha-D-ribosyltransferase, EC 2.4.2.1, 2.4.2.15
   Phosphate + Guanosine <=> Guanine + Ribose 1-phosphate  (cytosol)
   Genes: DESOR_RS05215 and DESOR_RS18950

11. GMP:diphosphate 5-phospho-alpha-D-ribosyltransferase, EC 2.4.2.22, 2.4.2.7, 2.4.2.8
   PRPP + Guanine => PPi + H+ + GMP  (cytosol)
   Genes: DESOR_RS03420

12. Guanosine 5'-monophosphate phosphohydrolase, EC 3.1.3.5
   H2O + GMP => Phosphate + Guanosine  (cytosol)
   Genes: DESOR_RS18110

13. ATP:GMP phosphotransferase, EC 2.7.4.8
   ATP + H+ + GMP <=> ADP + GDP  (cytosol)
   Genes: DESOR_RS22815

14. Guanine aminohydrolase, EC 3.5.4.3
   H2O + H+ + Guanine => NH3 + XAN  (cytosol)
   Genes: DESOR_RS06695 and DESOR_RS20000

15. hypoxanthine:NAD+ oxidoreductase, EC 1.17.1.4
   H2O + NAD + HYXN <=> NADH + H+ + XAN  (cytosol)
   Genes: (DESOR_RS06230 and DESOR_RS20715 and DESOR_RS06740 and DESOR_RS21495 and DESOR_RS02175 and DESOR_RS14550 and DESOR_RS06770 and DESOR_RS02170 and DESOR_RS21485 and DESOR_RS06775 and DESOR_RS06650 and DESOR_RS10630) or (DESOR_RS06760 and DESOR_RS02160 and DESOR_RS20725 and DESOR_RS06655 and DESOR_RS24375) or (DESOR_RS06230 and DESOR_RS06765 and DESOR_RS02165 and DESOR_RS20720 and DESOR_RS21480 and DESOR_RS06660 and DESOR_RS15040 and DESOR_RS10635)

16. xanthine:NAD+ oxidoreductase, EC 1.1.1.204, 1.17.1.4
   H2O + NAD + XAN => NADH + H+ + Urate  (cytosol)
   Genes: DESOR_RS06230 and DESOR_RS20715 and DESOR_RS20720 and DESOR_RS06775 and DESOR_RS02170 and DESOR_RS06760 and DESOR_RS02175 and DESOR_RS24375 and DESOR_RS06650 and DESOR_RS02160 and DESOR_RS06740 and DESOR_RS02165 and DESOR_RS21480 and DESOR_RS06655 and DESOR_RS21485 and DESOR_RS10635 and DESOR_RS21495 and DESOR_RS06765 and DESOR_RS14550 and DESOR_RS06770 and DESOR_RS20725 and DESOR_RS06660 and DESOR_RS15040 and DESOR_RS10630

17. XMP:pyrophosphate phosphoribosyltransferase, EC 2.4.2.22, 2.4.2.8
   PRPP + XAN => PPi + H+ + XMP  (cytosol)
   Genes: DESOR_RS03420 or DESOR_RS07250

18. Xanthosine-5'-phosphate:L-glutamine amido-ligase (AMP-forming), EC 6.3.5.2
   H2O + ATP + L-Glutamine + XMP => PPi + AMP + L-Glutamate + 3 H+ + GMP  (cytosol)
   Genes: DESOR_RS03425

19. Xanthosine 5'-phosphate phosphohydrolase, EC 3.1.3.5
   H2O + XMP => Phosphate + Xanthosine  (cytosol)
   Genes: DESOR_RS18110

20. Xanthosine:orthophosphate ribosyltransferase, EC 2.4.2.-, 2.4.2.1
   Phosphate + Xanthosine <=> XAN + Ribose 1-phosphate  (cytosol)
   Genes: DESOR_RS05215 and DESOR_RS18950

21. inosine:phosphate alpha-D-ribosyltransferase, EC 2.4.2.1, 2.4.2.15
   Phosphate + Inosine <=> HYXN + Ribose 1-phosphate  (cytosol)
   Genes: DESOR_RS05215 and DESOR_RS18950

22. IMP:diphosphate phospho-D-ribosyltransferase, EC 2.4.2.8
   PRPP + HYXN => PPi + H+ + IMP  (cytosol)
   Genes: DESOR_RS03420

23. IMP:L-aspartate ligase (GDP-forming), EC 6.3.4.4
   GTP + L-Aspartate + IMP => Phosphate + GDP + 2 H+ + Adenylosuccinate  (cytosol)
   Genes: DESOR_RS26955 and DESOR_RS12310

24. N6-(1,2-dicarboxyethyl)AMP AMP-lyase (fumarate-forming), EC 4.3.2.2
   Adenylosuccinate <=> AMP + Fumarate  (cytosol)
   Genes: DESOR_RS03465 and DESOR_RS26960

25. 1-(5'-Phosphoribosyl)-5-amino-4-(N-succinocarboxamide)-imidazole AMP-lyase, EC 4.3.2.2
   SAICAR <=> H+ + Fumarate + AICAR  (cytosol)
   Genes: DESOR_RS03465 and DESOR_RS26960

26. 10-Formyltetrahydrofolate:5'-phosphoribosyl-5-amino-4-imidazolecarboxamide formyltransferase, EC 2.1.2.3
   10-Formyltetrahydrofolate + AICAR <=> Tetrahydrofolate + FAICAR  (cytosol)
   Genes: DESOR_RS03490

27. 10-Formyltetrahydrofolate:5'-phosphoribosylglycinamide formyltransferase, EC 2.1.2.2
   10-Formyltetrahydrofolate + GAR <=> H+ + Tetrahydrofolate + N-Formyl-GAR  (cytosol)
   Genes: DESOR_RS03485

28. 5'-Phosphoribosylformylglycinamide:L-glutamine amido-ligase (ADP-forming), EC 6.3.5.3
   H2O + ATP + L-Glutamine + N-Formyl-GAR => ADP + Phosphate + L-Glutamate + H+ + 5'-Phosphoribosylformylglycinamidine  (cytosol)
   Genes: DESOR_RS10250

29. IMP 1,2-hydrolase (decyclizing), EC 2.1.2.3, 3.5.4.10
   H2O + IMP <=> FAICAR  (cytosol)
   Genes: DESOR_RS03490

30. Inosine 5'-monophosphate phosphohydrolase, EC 3.1.3.5, 3.1.3.99
   H2O + IMP => Phosphate + Inosine  (cytosol)
   Genes: DESOR_RS18110

31. IMP:NAD+ oxidoreductase, EC 1.1.1.205
   H2O + NAD + IMP <=> NADH + H+ + XMP  (cytosol)
   Genes: DESOR_RS20240 and DESOR_RS26830 and DESOR_RS16735

32. Deoxyinosine:orthophosphate ribosyltransferase, EC 2.4.2.1, 2.4.2.4
   Phosphate + Deoxyinosine <=> HYXN + deoxyribose-1-phosphate  (cytosol)
   Genes: DESOR_RS05215 and DESOR_RS18950

33. Deoxyadenosine:orthophosphate ribosyltransferase, EC 2.4.2.1
   Phosphate + Deoxyadenosine <=> Adenine + deoxyribose-1-phosphate  (cytosol)
   Genes: DESOR_RS05215 and DESOR_RS18950

34. Adenine aminohydrolase, EC 3.5.4.2
   H2O + H+ + Adenine => NH3 + HYXN  (cytosol)
   Genes: DESOR_RS06790

35. AMP:diphosphate phospho-D-ribosyltransferase, EC 2.4.2.7, 2.4.2.8
   PRPP + Adenine => PPi + AMP + H+  (cytosol)
   Genes: DESOR_RS04680 and DESOR_RS00265

36. Adenosine:phosphate alpha-D-ribosyltransferase, EC 2.4.2.1
   Phosphate + Adenosine <=> Adenine + Ribose 1-phosphate  (cytosol)
   Genes: DESOR_RS05215 and DESOR_RS18950

37. 2'-Deoxyguanosine 5'-triphosphate:oxydized-thioredoxin 2'-oxidoreductase, EC 1.17.4.2
   GTP + trdrd => H2O + dGTP + trdox  (cytosol)
   Genes: DESOR_RS02340

38. ATP:dGDP phosphotransferase, EC 2.7.4.6
   ATP + dGDP <=> ADP + dGTP  (cytosol)
   Genes: DESOR_RS00370

39. rxn04457
   5-Hydroxy-2-oxo-4-ureido-2,5-dihydro-1H-imidazole-5-carboxylate => CO2 + (R)-Allantoin  (cytosol)

40. 5-phosphoribosylamine:diphosphate phospho-alpha-D-ribosyltransferase (glutamate-amidating), EC 2.4.2.14
   H2O + L-Glutamine + PRPP => PPi + L-Glutamate + H+ + 5-Phosphoribosylamine  (cytosol)
   Genes: DESOR_RS03475 and DESOR_RS12760

41. 5-Phospho-D-ribosylamine:glycine ligase (ADP-forming), EC 6.3.4.13
   ATP + Glycine + 5-Phosphoribosylamine => ADP + Phosphate + H+ + GAR  (cytosol)
   Genes: DESOR_RS03495

42. ATP:GDP phosphotransferase, EC 2.7.4.6
   ATP + GDP <=> ADP + GTP  (cytosol)
   Genes: DESOR_RS00370

43. Adenosine 5'-monophosphate phosphohydrolase, EC 3.1.3.5
   H2O + AMP => Phosphate + Adenosine  (cytosol)
   Genes: DESOR_RS18110

44. ATP:(d)GMP phosphotransferase, EC 2.7.4.12, 2.7.4.8
   ATP + H+ + dGMP <=> ADP + dGDP  (cytosol)
   Genes: DESOR_RS22815

45. 1-(5-Phosphoribosyl)-5-amino-4-carboxyimidazole:L-aspartate ligase (ADP-forming), EC 6.3.2.6
   ATP + L-Aspartate + 5'-Phosphoribosyl-4-carboxy-5-aminoimidazole => ADP + Phosphate + H+ + SAICAR  (cytosol)
   Genes: DESOR_RS03470

46. ATP:IDP phosphotransferase, EC 2.7.4.6
   ATP + IDP <=> ADP + ITP  (cytosol)
   Genes: DESOR_RS00370

47. ADPribose ribophosphohydrolase, EC 3.6.1.-, 3.6.1.13, 3.6.1.21
   H2O + ADPribose => AMP + 2 H+ + ribose-5-phosphate  (cytosol)
   Genes: DESOR_RS00975 and DESOR_RS05180

48. ATP:GTP 3'-diphosphotransferase, EC 2.7.6.5
   ATP + GTP <=> AMP + 2 H+ + Guanosine 5'-triphosphate,3'-diphosphate  (cytosol)
   Genes: DESOR_RS04685

49. ATP diphosphate-lyase (cyclizing; 3',5'-cyclic-AMP-forming), EC 4.6.1.1
   ATP => PPi + H+ + cAMP  (cytosol)
   Genes: (DESOR_RS27460 and DESOR_RS22725) or (DESOR_RS27460 and DESOR_RS22725)

50. ATP:dAMP phosphotransferase, EC 2.7.4.11, 2.7.4.3
   ATP + H+ + dAMP <=> ADP + dADP  (cytosol)
   Genes: DESOR_RS01315

51. ATP:dADP phosphotransferase, EC 2.7.4.6
   ATP + dADP <=> ADP + dATP  (cytosol)
   Genes: DESOR_RS00370

52. 2'-Deoxyadenosine 5'-monophosphate phosphohydrolase, EC 3.1.3.5
   H2O + dAMP => Phosphate + Deoxyadenosine  (cytosol)
   Genes: DESOR_RS18110

53. ATP:carbamate phosphotransferase, EC 2.7.2.2
   ATP + CO2 + NH3 <=> ADP + 2 H+ + Carbamoylphosphate  (cytosol)
   Genes: DESOR_RS06730

54. 2'-Deoxyadenosine 5'-triphosphate:oxydized-thioredoxin 2'-oxidoreductase, EC 1.17.4.2
   ATP + trdrd => H2O + dATP + trdox  (cytosol)
   Genes: DESOR_RS02340

Genes: DESOR_RS03420, DESOR_RS05215, DESOR_RS18950, DESOR_RS03465, DESOR_RS26960, DESOR_RS06230, DESOR_RS20715, DESOR_RS06740, DESOR_RS21495, DESOR_RS02175, DESOR_RS14550, DESOR_RS06770, DESOR_RS02170, DESOR_RS21485, DESOR_RS06775, DESOR_RS06650, DESOR_RS10630, DESOR_RS06760, DESOR_RS02160, DESOR_RS20725, DESOR_RS06655, DESOR_RS24375, DESOR_RS06765, DESOR_RS02165, DESOR_RS20720, DESOR_RS21480, DESOR_RS06660, DESOR_RS15040, DESOR_RS10635, DESOR_RS24595, DESOR_RS20865, DESOR_RS25970, DESOR_RS01315, DESOR_RS06790, DESOR_RS18110, DESOR_RS03460, DESOR_RS03425, DESOR_RS02340, DESOR_RS04680, DESOR_RS00265, DESOR_RS03475, DESOR_RS12760, DESOR_RS00370, DESOR_RS26955, DESOR_RS12310, DESOR_RS23755, DESOR_RS22815, DESOR_RS03470, DESOR_RS07250, DESOR_RS03490, DESOR_RS00975, DESOR_RS05180, DESOR_RS03495, DESOR_RS04685, DESOR_RS27460, DESOR_RS22725, DESOR_RS03480, DESOR_RS20240, DESOR_RS26830, DESOR_RS16735, DESOR_RS10250, DESOR_RS06730, DESOR_RS06695, DESOR_RS20000, DESOR_RS03485